One subsystem of Path2Models BMID000000142022, a genome-scale metabolic model of Methylacidiphilum infernorum (isolate V4): 14 reactions and 13 genes.
The model assigns no subsystems; reactions are grouped by the KEGG pathway of their KEGG reaction, so a group may be only a fragment of its pathway. Arrows are two-way because the pipeline did not curate directions.

- H(+) + AMP + Holo-[carboxylase] <-> biotinyl-5'-AMP + Apo-[carboxylase] in the intracellular. Biotinyl-5'-AMP:apo-[carboxylase] ligase (AMP-forming) (EC 6.3.4.10, 6.3.4.11, 6.3.4.15, 6.3.4.9), encoded by Minf_1631. KEGG R05145.
- H(+) + ATP + biotin <-> diphosphate(3-) + biotinyl-5'-AMP in the intracellular. biotin:CoA ligase (AMP-forming) (EC 6.2.1.11, 6.3.4.10, 6.3.4.11, 6.3.4.15, 6.3.4.9), encoded by Minf_1631. KEGG R01074.
- diphosphate(3-) + AMP + pimeloyl-CoA(5-) <-> CoA + pimelate(2-) + ATP in the intracellular. 6-Carboxyhyxanoate:CoA ligase (AMP-forming) (EC 6.2.1.14), encoded by MetaCyc_GJEI_1484_MONOMER. KEGG R03209.
- 2 H(+) + dethiobiotin(1-) + 2 S-adenosyl-L-methionine + 2 e(-) + a sulfur acceptor <-> biotin + 2 5'-deoxyadenosine + 2 L-methionine zwitterion in the intracellular. dethiobiotin:sulfur sulfurtransferase (EC 2.8.1.6), encoded by Minf_1134. KEGG R01078.
- 3 H(+) + dethiobiotin(1-) + ADP + phosphate <-> 7,8-diaminononanoate cation + CO(2) + ATP in the intracellular. 7,8-Diaminononanoate:carbon-dioxide cyclo-ligase (EC 6.3.3.3), encoded by Minf_1148 or MetaCyc_GJEI_1173_MONOMER. KEGG R03182.
- H(+) + L-alanine zwitterion + pimeloyl-CoA(5-) <-> 8-amino-7-oxononanoic acid zwitterion + CoA + CO(2) in the intracellular. 6-Carboxyhexanoyl-CoA:L-alanine C-carboxyhexanoyltransferase (decarboxylating) (EC 2.3.1.47), encoded by Minf_1454 or MetaCyc_GJEI_1484_MONOMER. KEGG R03210.
- 8-amino-7-oxononanoic acid zwitterion + S-adenosyl-L-methionine <-> 7,8-diaminononanoate cation + S-adenosyl-4-methylthio-2-oxobutanoate in the intracellular. S-Adenosyl-L-methionine:8-amino-7-oxononanoate aminotransferase (EC 2.6.1.62), encoded by Minf_1453 or MetaCyc_GJEI_1483_MONOMER or MetaCyc_GJEI_1566_MONOMER. KEGG R03231.
- 8-amino-7-oxononanoic acid zwitterion + CO(2) + holo-[acyl-carrier protein] <-> Pimelyl-[acyl-carrier protein] + L-alanine zwitterion in the intracellular. RXN-11484.c (EC 2.3.1.47), encoded by Minf_1454. KEGG R10124.
- CO(2) + holo-[acyl-carrier protein] + 3-Ketopimeloyl-[acp] methyl ester <-> carboxyacetyl-[acyl-carrier protein] + Glutaryl-[acp] methyl ester in the intracellular. glutaryl-[acp]-methyl-ester:malonyl-[acyl-carrier protein] C-acyltransferase (decarboxylating) (EC 2.3.1.179, 2.3.1.41), encoded by Minf_0430. KEGG R10119.
- H(+) + NADPH + Enoylglutaryl-[acp] methyl ester <-> NADP(+) + Glutaryl-[acp] methyl ester in the intracellular. glutaryl-[acp]-methyl-ester:NADP+ oxidoreductase (EC 1.3.1.10), encoded by Minf_1633. KEGG R10118.
- H(+) + NADPH + 3-Ketoglutaryl-[acp] methyl ester <-> NADP(+) + 3-Hydroxyglutaryl-[acp] methyl ester in the intracellular. 3-hydroxyglutaryl-[acp]-methyl-ester:NADP+ oxidoreductase (EC 1.1.1.100), encoded by Minf_0432 or Minf_0715. KEGG R10116.
- H(+) + NADPH + 3-Ketopimeloyl-[acp] methyl ester <-> NADP(+) + 3-Hydroxypimeloyl-[acp] methyl ester in the intracellular. 3-hydroxypimeloyl-[acp]-methyl-ester:NADP+ oxidoreductase (EC 1.1.1.100), encoded by Minf_0432 or Minf_0715. KEGG R10120.
- H(+) + NADPH + Enoylpimeloyl-[acp] methyl ester <-> Pimelyl-[acyl-carrier protein] methyl ester + NADP(+) in the intracellular. pimelyl-[acyl-carrier protein]-methyl-ester:NADP+ oxidoreductase (EC 1.3.1.10), encoded by Minf_1633. KEGG R10122.
- CO(2) + holo-[acyl-carrier protein] + 3-Ketoglutaryl-[acp] methyl ester <-> carboxyacetyl-[acyl-carrier protein] + Malonyl-[acp] methyl ester in the intracellular. malonyl-[acyl-carrier protein]-methyl-ester:malonyl-[acyl-carrier protein] C-acyltransferase (EC 2.3.1.179, 2.3.1.41), encoded by Minf_0430. KEGG R10115.

Subsystem: Biotin metabolism